A KEGG organism pathway
Organism: Winmispira thermophila DSM 6578 (Prokaryotes > Bacteria > Spirochaetota > Winmispira)
The steps and any description are KEGG's general ones. This genome's genes are matched to them by orthology.

[Reaction sequence 1]
1. UMP <=> UDP. ATP + UMP <=> ADP + UDP (R00158, EC 2.7.4.22). Catalysed by uridylate kinase: Spith_2173.
2. UDP <=> UTP. ATP + UDP <=> ADP + UTP (R00156, EC 2.7.4.6). Catalysed by nucleoside-diphosphate kinase: Spith_1804.
3. UTP => CTP. ATP + UTP + Ammonia <=> ADP + Orthophosphate + CTP (R00571, EC 6.3.4.2). Catalysed by CTP synthase: Spith_2236. Alternatively: ATP + UTP + L-Glutamine + H2O <=> ADP + Orthophosphate + CTP + L-Glutamate (R00573, EC 6.3.4.2). Catalysed by CTP synthase: Spith_2236.
4. CTP <=> CDP. ATP + CDP <=> ADP + CTP (R00570, EC 2.7.4.6). Catalysed by nucleoside-diphosphate kinase: Spith_1804.

[Reaction sequence 2]
1. L-Glutamine => Carbamoyl phosphate. 2 ATP + L-Glutamine + HCO3- + H2O <=> 2 ADP + Orthophosphate + L-Glutamate + Carbamoyl phosphate (R00575, EC 6.3.5.5). Catalysed by carbamoyl-phosphate synthase large subunit: Spith_1421; carbamoyl-phosphate synthase small subunit: Spith_1422.
2. Carbamoyl phosphate => N-Carbamoyl-L-aspartate. Carbamoyl phosphate + L-Aspartate <=> Orthophosphate + N-Carbamoyl-L-aspartate (R01397, EC 2.1.3.2). Catalysed by aspartate carbamoyltransferase: Spith_1443.
3. N-Carbamoyl-L-aspartate <=> (S)-Dihydroorotate. (S)-Dihydroorotate + H2O <=> N-Carbamoyl-L-aspartate (R01993, EC 3.5.2.3). Catalysed by dihydroorotase: Spith_2018.
4. (S)-Dihydroorotate <=> Orotate. (S)-Dihydroorotate + Fumarate <=> Orotate + Succinate (R01867, EC 1.3.98.1). Catalysed by dihydroorotate dehydrogenase (fumarate): Spith_1841. Alternatively: (S)-Dihydroorotate + NAD+ <=> Orotate + H+ + NADH (R01869, EC 1.3.1.14). Catalysed by dihydroorotate dehydrogenase electron transfer subunit: Spith_2112; dihydroorotate dehydrogenase (NAD+) catalytic subunit: Spith_2111.
5. Orotate + 5-Phospho-alpha-D-ribose 1-diphosphate <=> Orotidine 5'-phosphate. Orotidine 5'-phosphate + Diphosphate <=> Orotate + 5-Phospho-alpha-D-ribose 1-diphosphate (R01870, EC 2.4.2.10). Catalysed by uridine monophosphate synthetase: Spith_0883.
6. Orotidine 5'-phosphate => UMP. Orotidine 5'-phosphate <=> UMP + CO2 (R00965, EC 4.1.1.23). Catalysed by uridine monophosphate synthetase: Spith_0883.

[Reaction sequence 3 (genes listed for only part of it)]
1. UDP => dUDP. dUDP + Thioredoxin disulfide + H2O <=> Thioredoxin + UDP (R02018, EC 1.17.4.1). Catalysed by ribonucleoside-diphosphate reductase alpha chain: Spith_0218.
2. dUDP <=> dUTP. ATP + dUDP <=> ADP + dUTP (R02331, EC 2.7.4.6). Catalysed by nucleoside-diphosphate kinase: Spith_1804.
3. dUTP => dUMP. Reaction R02100. No gene is listed for this step.
4. dUMP => dTMP. 5,10-Methylenetetrahydrofolate + dUMP + NADPH + H+ <=> Tetrahydrofolate + dTMP + NADP+ (R06613, EC 2.1.1.148). Catalysed by thymidylate synthase (FAD): Spith_2253.
5. dTMP => dTDP. ATP + dTMP <=> ADP + dTDP (R02094, EC 2.7.4.9). Catalysed by dTMP kinase: Spith_1157.
6. dTDP <=> dTTP. ATP + dTDP <=> ADP + dTTP (R02093, EC 2.7.4.6). Catalysed by nucleoside-diphosphate kinase: Spith_1804.

[Reaction sequence 4]
1. ADP => dADP. dADP + Thioredoxin disulfide + H2O <=> Thioredoxin + ADP (R02017, EC 1.17.4.1). Catalysed by ribonucleoside-diphosphate reductase alpha chain: Spith_0218.
2. dADP => dATP. ATP + dADP <=> ADP + dATP (R01137, EC 2.7.4.6). Catalysed by nucleoside-diphosphate kinase: Spith_1804.
3. New starting compound: GDP => dGDP. dGDP + Thioredoxin disulfide + H2O <=> GDP + Thioredoxin (R02019, EC 1.17.4.1). Catalysed by ribonucleoside-diphosphate reductase alpha chain: Spith_0218.
4. dGDP => dGTP. ATP + dGDP <=> ADP + dGTP (R01857, EC 2.7.4.6). Catalysed by nucleoside-diphosphate kinase: Spith_1804.
5. New starting compound: CDP => dCDP. dCDP + Thioredoxin disulfide + H2O <=> Thioredoxin + CDP (R02024, EC 1.17.4.1). Catalysed by ribonucleoside-diphosphate reductase alpha chain: Spith_0218.
6. dCDP <=> dCTP. ATP + dCDP <=> ADP + dCTP (R02326, EC 2.7.4.6). Catalysed by nucleoside-diphosphate kinase: Spith_1804.
7. New starting compound: UDP => dUDP. Reaction R02018 (Spith_0218), as in step 1 of reaction sequence 3.
8. dUDP <=> dUTP. Reaction R02331 (Spith_1804), as in step 2 of reaction sequence 3.

[Further reactions]
- UMP => Uridine. UMP + H2O <=> Uridine + Orthophosphate (R00963, EC 3.1.3.5). Catalysed by 5'/3'-nucleotidase: Spith_0891.
- Uridine => UMP. ATP + Uridine <=> ADP + UMP (R00964, EC 2.7.1.48). Catalysed by uridine kinase: Spith_1239.
- Uridine => UMP. UTP + Uridine <=> UDP + UMP (R00967). Catalysed by uridine kinase: Spith_1239.
- Uridine => UMP. GTP + Uridine <=> GDP + UMP (R00968, EC 2.7.1.48). Catalysed by uridine kinase: Spith_1239.
- Uridine => UMP. ITP + Uridine <=> IDP + UMP (R00970). Catalysed by uridine kinase: Spith_1239.
- Uridine => UMP. dGTP + Uridine <=> dGDP + UMP (R01880). Catalysed by uridine kinase: Spith_1239.
- Uridine => UMP. dTTP + Uridine <=> dTDP + UMP (R02097). Catalysed by uridine kinase: Spith_1239.
- Uridine => UMP. dCTP + Uridine <=> dCDP + UMP (R02327). Catalysed by uridine kinase: Spith_1239.
- Uridine => UMP. dUTP + Uridine <=> dUDP + UMP (R02332). Catalysed by uridine kinase: Spith_1239.
- dUMP => dUDP. ATP + dUMP <=> ADP + dUDP (R02098, EC 2.7.4.9). Catalysed by dTMP kinase: Spith_1157.
- dUMP => Deoxyuridine. dUMP + H2O <=> Deoxyuridine + Orthophosphate (R02102, EC 3.1.3.5). Catalysed by 5'/3'-nucleotidase: Spith_0891.
- dTMP => Thymidine. dTMP + H2O <=> Thymidine + Orthophosphate (R01569, EC 3.1.3.5). Catalysed by 5'/3'-nucleotidase: Spith_0891.
- dTTP => dTMP. dTTP + H2O <=> dTMP + Diphosphate (R11323, EC 3.6.1.-). Catalysed by nucleoside triphosphate pyrophosphatase: Spith_0852.
- UTP => UMP. UTP + H2O <=> UMP + Diphosphate (R00662, EC 3.6.1.-). Catalysed by nucleoside triphosphate pyrophosphatase: Spith_0852.
- UTP => dUTP. UTP + Formate <=> dUTP + CO2 + H2O (R11635, EC 1.1.98.6). Catalysed by ribonucleoside-triphosphate reductase (formate): Spith_1464.
- CTP => CMP. CTP + H2O <=> CMP + Diphosphate (R00515, EC 3.6.1.-). Catalysed by nucleoside triphosphate pyrophosphatase: Spith_0852.
- Cytidine => CMP. ATP + Cytidine <=> ADP + CMP (R00513, EC 2.7.1.48). Catalysed by uridine kinase: Spith_1239.
- CMP => Cytidine. CMP + H2O <=> Cytidine + Orthophosphate (R00511, EC 3.1.3.5). Catalysed by 5'/3'-nucleotidase: Spith_0891.
- Cytidine => CMP. UTP + Cytidine <=> UDP + CMP (R00516). Catalysed by uridine kinase: Spith_1239.
- CMP <=> CDP. ATP + CMP <=> ADP + CDP (R00512, EC 2.7.4.25). Catalysed by CMP/dCMP kinase: Spith_1260.
- dCMP => Deoxycytidine. dCMP + H2O <=> Deoxycytidine + Orthophosphate (R01664, EC 3.1.3.5). Catalysed by 5'/3'-nucleotidase: Spith_0891.
- dCMP <=> dCDP. ATP + dCMP <=> ADP + dCDP (R01665, EC 2.7.4.25). Catalysed by CMP/dCMP kinase: Spith_1260.
- 2'-Deoxy-5-hydroxymethylcytidine-5'-diphosphate => 2'-Deoxy-5-hydroxymethylcytidine-5'-triphosphate. 2'-Deoxy-5-hydroxymethylcytidine-5'-diphosphate + ATP <=> 2'-Deoxy-5-hydroxymethylcytidine-5'-triphosphate + ADP (R00139, EC 2.7.4.6). Catalysed by nucleoside-diphosphate kinase: Spith_1804.
- Deoxycytidine => Deoxyuridine. Deoxycytidine + H2O <=> Deoxyuridine + Ammonia (R02485, EC 3.5.4.5). Catalysed by cytidine deaminase: Spith_0774, Spith_0910.
- dCTP => dUTP. dCTP + H2O <=> dUTP + Ammonia (R02325, EC 3.5.4.13). Catalysed by dCTP deaminase: Spith_2180.
- Cytidine => CMP. GTP + Cytidine <=> GDP + CMP (R00517, EC 2.7.1.48). Catalysed by uridine kinase: Spith_1239.
- Cytidine => CMP. dATP + Cytidine <=> dADP + CMP (R01548). Catalysed by uridine kinase: Spith_1239.
- Cytidine => Uridine. Cytidine + H2O <=> Uridine + Ammonia (R01878, EC 3.5.4.5). Catalysed by cytidine deaminase: Spith_0774, Spith_0910.
- Cytidine => CMP. dGTP + Cytidine <=> dGDP + CMP (R02091). Catalysed by uridine kinase: Spith_1239.
- Cytidine => CMP. dCTP + Cytidine <=> dCDP + CMP (R02371). Catalysed by uridine kinase: Spith_1239.
- Cytidine => CMP. dUTP + Cytidine <=> dUDP + CMP (R02372). Catalysed by uridine kinase: Spith_1239.
- CTP => dCTP. CTP + Formate <=> dCTP + CO2 + H2O (R11636, EC 1.1.98.6). Catalysed by ribonucleoside-triphosphate reductase (formate): Spith_1464.
- 2',3'-Cyclic UMP => 3'-UMP. 2',3'-Cyclic UMP + H2O <=> 3'-UMP (R03538, EC 3.1.4.16). Catalysed by 2',3'-cyclic-nucleotide 2'-phosphodiesterase: Spith_0854.
- 3'-UMP => Uridine. 3'-UMP + H2O <=> Uridine + Orthophosphate (R01877, EC 3.1.3.6). Catalysed by 5'/3'-nucleotidase: Spith_0891.
- 2',3'-Cyclic CMP => 3'-CMP. 2',3'-Cyclic CMP + H2O <=> 3'-CMP (R03929, EC 3.1.4.16). Catalysed by 2',3'-cyclic-nucleotide 2'-phosphodiesterase: Spith_0854.
- 3'-CMP => Cytidine. 3'-CMP + H2O <=> Cytidine + Orthophosphate (R02370, EC 3.1.3.6). Catalysed by 5'/3'-nucleotidase: Spith_0891.

This pathway is Pyrimidine metabolism - Winmispira thermophila DSM 6578.
KEGG pathway stq00240
Class: Metabolism > Nucleotide metabolism

[Modules complete in this genome]
- Pyrimidine ribonucleotide biosynthesis, UMP => UDP/UTP,CDP/CTP (M00052)
